Galactose metabolism in Pseudobutyrivibrio ruminis AD2017
Subsystem of AGORA 1.03 Pseudobutyrivibrio ruminis AD2017, a genome-scale metabolic model of Pseudobutyrivibrio ruminis AD2017. It holds 7 reactions and 11 genes.

1. galactose-6-phosphate isomerase (GAL6PI)
   6-Phospho-D-galactose <=> D-Tagatose 6-phosphate  (cytosol)
   Genes: g.208698.CDS.77

2. b-galactosidase (LACZ), EC 3.2.1.108, 3.2.1.23
   H2O + Lactose => D-Galactose + D-glucose  (cytosol)
   Genes: (g.208698.CDS.504 or g.208698.CDS.2080 or g.208698.CDS.1701 or g.208698.CDS.574 or g.208698.CDS.1014) or (g.208698.CDS.1014 or g.208698.CDS.574 or g.208698.CDS.1701 or g.208698.CDS.504 or g.208698.CDS.2080)

3. Galactokinase (GALK)
   ATP + D-Galactose => ADP + (2R,3R,4S,5R,6R)-3,4,5-trihydroxy-6-(hydroxymethyl)oxan-2-yl phosphate + H+  (cytosol)
   Genes: g.208698.CDS.2397

4. Galactose-1-Phosphate Uridylyltransferase (GALT), EC 2.7.7.10, 2.7.7.64
   (2R,3R,4S,5R,6R)-3,4,5-trihydroxy-6-(hydroxymethyl)oxan-2-yl phosphate + H+ + UTP <=> Diphosphate + UDP-D-galactose(2-)  (cytosol)
   Genes: g.208698.CDS.832

5. UDPglucose 4-Epimerase (UDPG4E), EC 5.1.3.2
   UDPglucose <=> UDP-D-galactose(2-)  (cytosol)
   Genes: g.208698.CDS.152 or g.208698.CDS.1366 or g.208698.CDS.1926

6. UDPglucose-Hexose-1-Phosphate Uridylyltransferase (UGLT), EC 2.7.7.12
   (2R,3R,4S,5R,6R)-3,4,5-trihydroxy-6-(hydroxymethyl)oxan-2-yl phosphate + UDPglucose <=> D-Glucose 1-phosphate + UDP-D-galactose(2-)  (cytosol)

7. UTP-glucose-1-phosphate uridylyltransferase (irreversible) (GALUi), EC 2.7.7.64, 2.7.7.9
   D-Glucose 1-phosphate + H+ + UTP => Diphosphate + UDPglucose  (cytosol)

Genes: g.208698.CDS.77, g.208698.CDS.2397, g.208698.CDS.832, g.208698.CDS.504, g.208698.CDS.2080, g.208698.CDS.1701, g.208698.CDS.574, g.208698.CDS.1014, g.208698.CDS.152, g.208698.CDS.1366, g.208698.CDS.1926